Phosphatidylethanolamine Biosynthesis PE(24:1(15Z)/20:4(5Z,8Z,11Z,14Z)) (SMP0015884, PW016756)

Organism: Homo sapiens
Category: Metabolite Pathway / Metabolic

Steps:
1. PC(24:1(15Z)/20:4(5Z,8Z,11Z,14Z)) + L-Serine => Choline + PS(24:1(15Z)/20:4(5Z,8Z,11Z,14Z)); catalysed by Phosphatidylserine synthase 1 (PTDSS1); EC 2.7.8.-
2. PS(24:1(15Z)/20:4(5Z,8Z,11Z,14Z)) => PE(24:1(15Z)/20:4(5Z,8Z,11Z,14Z)) + Carbon dioxide; catalysed by Phosphatidylserine decarboxylase proenzyme (PISD)
3. Ethanolamine + Adenosine triphosphate => Adenosine diphosphate + Hydrogen Ion + O-Phosphoethanolamine; catalysed by Choline kinase alpha (CHKA); EC 2.7.1.82
4. Cytidine triphosphate + O-Phosphoethanolamine => CDP-Ethanolamine + Pyrophosphate; catalysed by Ethanolamine-phosphate cytidylyltransferase (PCYT2); EC 2.7.7.14
5. CDP-Ethanolamine + DG(24:1(15Z)/20:4(5Z,8Z,11Z,14Z)/0:0) => Cytidine monophosphate + PE(24:1(15Z)/20:4(5Z,8Z,11Z,14Z)); catalysed by Choline/ethanolaminephosphotransferase 1 (CEPT1)

Linked pathways:
Phosphatidylcholine Biosynthesis via PC(24:1(15Z)/20:4(5Z,8Z,11Z,14Z))

Proteins:
Phosphatidylserine synthase 1 (PTDSS1, P48651); Phosphatidylserine decarboxylase proenzyme (PISD, Q9UG56); Ethanolamine-phosphate cytidylyltransferase (PCYT2, Q99447); Choline/ethanolaminephosphotransferase 1 (CEPT1, Q9Y6K0); Choline kinase alpha (CHKA, P35790)

Metabolites:
Adenosine diphosphate; Adenosine triphosphate; CDP-Ethanolamine; Carbon dioxide; Choline; Cytidine monophosphate; Cytidine triphosphate; DG(24:1(15Z)/20:4(5Z,8Z,11Z,14Z)/0:0); Ethanolamine; Hydrogen Ion; L-Serine; O-Phosphoethanolamine; PC(24:1(15Z)/20:4(5Z,8Z,11Z,14Z)); PE(24:1(15Z)/20:4(5Z,8Z,11Z,14Z)); PS(24:1(15Z)/20:4(5Z,8Z,11Z,14Z)); Pyrophosphate

Description:
Phosphatidylethanolamines (PE) are a class of phospholipids that incorporate a phosphoric acid headgroup into a diacylglycerol backbone. They are the second most abundant phospholipid in eukaryotic cell membranes, and contrary to phosphatidylcholine, it is concentrated with phosphatidylserine in the cell membrane's inner leaflet. In Homo sapiens, there exist two phosphatidylethanolamine biosynthesis pathways. In the visualization, all enzymes that are dark green in colour are membrane-localized. The first pathway synthesizes phosphatidylethanolamine from ethanolamine via the Kennedy pathway. First, the cytosol-localized enzyme choline/ethanolamine kinase catalyzes the conversion of choline into phosphocholine. Second, choline-phosphate cytidylyltransferase, localized to the endoplasmic reticulum membrane, catalyzes the conversion of phosphocholine to CDP-choline. Last, choline/ethanolaminephosphotransferase catalyzes phosphatidylcholine biosynthesis from CDP-choline. It requires either magnesium or manganese ions as cofactors. Phosphatidylethanolamine is also synthesized from phosphatidylserine at the mitochondrial inner membrane by phosphatidylserine decarboxylase. Phosphatidylserine, itself, is synthesized using a base-exchange reaction with phosphatidylcholine. This reaction is catalyzed by phosphatidylserine synthase which is located in the endoplasmic reticulum membrane.

References:
PMID 22791820, PMID 10893425, PMID 19915674, PMID 1618328, PMID 16554811, PMID 15489334, PMID 9083101, PMID 14702039